39778.224 (emmamglass/PATHGENN): One carbon pool by folate
Organism: Veillonella dispar
16 reactions and 11 genes.
The model file names no subsystems; reactions are grouped by the subsystem or pathway that their identifiers have in BiGG, VMH, KEGG or MetaCyc, so a group may be only a fragment of its pathway.
The model names genes by KEGG entries, such as mgk:FSB76_22990. These are probably homologs, not this organism's own genes.

1. 5-Formyltetrahydrofolate:L-glutamate N-formiminotransferase, EC 2.1.2.5
   5-Formyltetrahydrofolate + L-Glutamate => N-Formyl-L-glutamate + H+ + Tetrahydrofolate  (cytosol)
   Genes: mgk:FSB76_22990

2. Formate--Tetrahydrofolate Ligase, EC 6.3.4.3
   Tetrahydrofolate + ATP + Formate <=> 10-Formyltetrahydrofolate + ADP + Phosphate  (cytosol)
   Genes: asac:ATHSA_0965 or vdn:NCTC11831_00534

3. 10-Formyltetrahydrofolate:L-methionyl-tRNA N-formyltransferase, EC 2.1.2.9
   L-Methionyl-tRNA + 10-Formyltetrahydrofolate <=> N-Formylmethionyl-tRNA + H+ + Tetrahydrofolate  (cytosol)
   Genes: exm:U719_10860 or vdn:NCTC11831_01097

4. 5,6,7,8-Tetrahydrofolate:Nadp+ Oxidoreductase, EC 1.5.1.3
   Folate + 2 NADPH + 2 H+ <=> 2 NADP + Tetrahydrofolate  (cytosol)
   Genes: vdn:NCTC11831_01495

5. 5,6,7,8-tetrahydrofolate:NADP+ oxidoreductase, EC 1.5.1.3
   NADP + Tetrahydrofolate <=> NADPH + H+ + Dihydrofolate  (cytosol)
   Genes: vdn:NCTC11831_01495

6. Dihydrofolate:NAD+ oxidoreductase, EC 1.5.1.3
   Dihydrofolate + NAD <=> NADH + H+ + Folate  (cytosol)
   Genes: vdn:NCTC11831_01495

7. 5,6,7,8-Tetrahydrofolate:NAD+ oxidoreductase, EC 1.5.1.3
   2 NAD + Tetrahydrofolate <=> 2 NADH + 2 H+ + Folate  (cytosol)
   Genes: vdn:NCTC11831_01495

8. Dihydrofolate:NADP+ oxidoreductase, EC 1.5.1.3
   NADP + Dihydrofolate <=> NADPH + H+ + Folate  (cytosol)
   Genes: vdn:NCTC11831_01495

9. 5,6,7,8-Tetrahydrofolate:NAD+ oxidoreductase, EC 1.5.1.3
   NADH + H+ + Dihydrofolate <=> NAD + Tetrahydrofolate  (cytosol)
   Genes: vdn:NCTC11831_01495

10. N2-Formyl-N1-(5-phospho-D-ribosyl)glycinamide formyltransferase, EC 2.1.2.2
   2 H+ + Tetrahydrofolate + N-Formyl-GAR <=> H2O + 5-10-Methenyltetrahydrofolate + GAR  (cytosol)
   Genes: vdn:NCTC11831_00352

11. 5-Formiminotetrahydrofolate ammonia-lyase (cyclizing), EC 4.3.1.4
   5-Formiminotetrahydrofolate + 2 H+ <=> 5-10-Methenyltetrahydrofolate + NH3  (cytosol)
   Genes: mgk:FSB76_22990

12. Methenyltetrahydrofolate Cyclohydrolase, EC 3.5.4.9
   H+ + 10-Formyltetrahydrofolate <=> H2O + 5-10-Methenyltetrahydrofolate  (cytosol)
   Genes: vdn:NCTC11831_01643

13. Methylenetetrahydrofolate Dehydrogenase (Nadp+), EC 1.5.1.5
   NADPH + 5-10-Methenyltetrahydrofolate <=> NADP + 5-10-Methylenetetrahydrofolate  (cytosol)
   Genes: vdn:NCTC11831_01643

14. 5-Methyltetrahydrofolate:Nad+ Oxidoreductase, EC 1.5.1.20
   5-10-Methylenetetrahydrofolate + NADH + H+ <=> 5-Methyltetrahydrofolate + NAD  (cytosol)
   Genes: bbar:RHAL1_02630 or vdn:NCTC11831_02010

15. 5,10-methylenetetrahydrofolate reductase (FADH)-(NADP), EC 1.5.1.20
   NADPH + H+ + 5-10-Methylenetetrahydrofolate <=> NADP + 5-Methyltetrahydrofolate  (cytosol)
   Genes: bbar:RHAL1_02630 or vdn:NCTC11831_02010

16. 5-Formyltetrahydrofolate Cyclo-Ligase, EC 6.3.3.2
   ATP + 5-Formyltetrahydrofolate => ADP + Phosphate + 5-10-Methenyltetrahydrofolate  (cytosol)
   Genes: vdn:NCTC11831_01345